480.269 (emmamglass/ProbioticsAndWomensHealth): Propanoate metabolism
Organism: Moraxella catarrhalis
3 reactions and 3 genes.
The model file names no subsystems; reactions are grouped by the subsystem or pathway that their identifiers have in BiGG, VMH, KEGG or MetaCyc, so a group may be only a fragment of its pathway.
The model names genes by KEGG entries, such as mcs:DR90_449. These are probably homologs, not this organism's own genes.

1. ATP:propanoate phosphotransferase, EC 2.7.2.1, 2.7.2.15
   Propionate + ATP <=> Propionyl phosphate + ADP  (cytosol)
   Genes: mcs:DR90_449

2. PTAALT-RXN, EC 2.3.1.-, 2.3.1.222, 2.3.1.8
   Phosphate + Propionyl-CoA <=> CoA + Propionyl phosphate  (cytosol)
   Genes: mct:MCR_1480

3. 2-Methylisocitrate Dehydratase, EC 4.2.1.99
   cis-2-Methylaconitate + H2O <=> Methylisocitrate  (cytosol)
   Genes: mct:MCR_0394